Cardiolipin Biosynthesis CL(22:5(7Z,10Z,13Z,16Z,19Z)/16:1(9Z)/18:0/18:1(9Z)) (SMP0236968)

Organism: Homo sapiens
Category: Metabolite Pathway / Metabolic

Description
Cardiolipin (CL) is an important component of the inner mitochondrial membrane where it constitutes about 20% of the total lipid composition. It is essential for the optimal function of numerous enzymes that are involved in mitochondrial energy metabolism (Wikipedia). Cardiolipin biosynthesis occurs mainly in the mitochondria, but there also exists an alternative synthesis route for CDP-diacylglycerol that takes place in the endoplasmic reticulum. This second route may supplement this pathway. All membrane-localized enzymes are coloured dark green in the image. First, dihydroxyacetone phosphate (or glycerone phosphate) from glycolysis is used by the cytosolic enzyme glycerol-3-phosphate dehydrogenase [NAD(+)] to synthesize sn-glycerol 3-phosphate. Second, the mitochondrial outer membrane enzyme glycerol-3-phosphate acyltransferase esterifies an acyl-group to the sn-1 position of sn-glycerol 3-phosphate to form 1-acyl-sn-glycerol 3-phosphate (lysophosphatidic acid or LPA). Third, the enzyme 1-acyl-sn-glycerol-3-phosphate acyltransferase converts LPA into phosphatidic acid (PA or 1,2-diacyl-sn-glycerol 3-phosphate) by esterifying an acyl-group to the sn-2 position of the glycerol backbone. PA is then transferred to the inner mitochondrial membrane to continue cardiolipin synthesis. Fourth, magnesium-dependent phosphatidate cytidylyltransferase catalyzes the conversion of PA into CDP-diacylglycerol. Fifth, CDP-diacylglycerol--glycerol-3-phosphate 3-phosphatidyltransferase synthesizes phosphatidylglycerophosphate (PGP). Sixth, phosphatidylglycerophosphatase and protein-tyrosine phosphatase dephosphorylates PGP to form phosphatidylglycerol (PG). Last, cardiolipin synthase catalyzes the synthesis of cardiolipin by transferring a phosphatidyl group from a second CDP-diacylglycerol to PG. It requires a divalent metal cation cofactor.

Proteins
Glycerol-3-phosphate dehydrogenase [NAD(+)], cytoplasmic (GPD1, P21695); 1-Acyl-sn-glycerol-3-phosphate acyltransferase epsilon (AGPAT5, Q9NUQ2); Phosphatidate cytidylyltransferase 2 (CDS2, O95674); CDP-diacylglycerol--glycerol-3-phosphate 3-phosphatidyltransferase, mitochondrial (PGS1, Q32NB8); Phosphatidylglycerophosphatase and protein-tyrosine phosphatase 1 (PTPMT1, Q8WUK0); Cardiolipin synthase (CRLS1, Q9UJA2); Glycerol-3-phosphate acyltransferase

Genes in the diagram
GPAM

Metabolites
CDP-DG(18:0/18:1(9Z)); CDP-DG(22:5(7Z,10Z,13Z,16Z,19Z)/16:1(9Z)); Clupanodonoyl-CoA; Coenzyme A; Cytidine monophosphate; Cytidine triphosphate; Dihydroxyacetone phosphate; Glycerol 3-phosphate; Hydrogen Ion; LysoPA(22:5(7Z,10Z,13Z,16Z,19Z)/0:0); NAD; NADH; PA(22:5(7Z,10Z,13Z,16Z,19Z)/16:1(9Z)); Palmitoleyl-CoA; PG(16:0/16:0); PGP(22:5(7Z,10Z,13Z,16Z,19Z)/16:1(9Z)); Phosphate; Pyrophosphate; Water

Reactions among these elements
1. Dihydroxyacetone phosphate + NADH => Glycerol 3-phosphate + NAD; catalysed by Glycerol-3-phosphate dehydrogenase [NAD(+)], cytoplasmic (GPD1)
2. Clupanodonoyl-CoA + Glycerol 3-phosphate => Coenzyme A + LysoPA(22:5(7Z,10Z,13Z,16Z,19Z)/0:0); catalysed by Glycerol-3-phosphate acyltransferase (GPAM)
3. LysoPA(22:5(7Z,10Z,13Z,16Z,19Z)/0:0) + Palmitoleyl-CoA => PA(22:5(7Z,10Z,13Z,16Z,19Z)/16:1(9Z)) + Coenzyme A; catalysed by 1-Acyl-sn-glycerol-3-phosphate acyltransferase epsilon (AGPAT5)
4. Cytidine triphosphate + PA(22:5(7Z,10Z,13Z,16Z,19Z)/16:1(9Z)) => Pyrophosphate + CDP-DG(22:5(7Z,10Z,13Z,16Z,19Z)/16:1(9Z)); catalysed by Phosphatidate cytidylyltransferase 2 (CDS2)
5. CDP-DG(22:5(7Z,10Z,13Z,16Z,19Z)/16:1(9Z)) + Glycerol 3-phosphate => PGP(22:5(7Z,10Z,13Z,16Z,19Z)/16:1(9Z)) + Cytidine monophosphate; catalysed by CDP-diacylglycerol--glycerol-3-phosphate 3-phosphatidyltransferase, mitochondrial (PGS1)

References
PMID 16678169, PMID 21173190, PMID 22409430, PMID 16460752, PMID 24549054, PMID 7772607, PMID 14702039, PMID 17974005